(9Z)-tricosene biosynthesis in Ectocarpus
Subsystem of 16bestgem Ectocarpus sp7, a genome-scale metabolic model of Ectocarpus. It holds 4 reactions and 15 genes.

1. 3-oxo-(11Z)-icos-11-enoyl-CoA synthase (RXN-13322)
   malonyl-CoA + oleoyl-CoA + H+ => (11Z)-3-oxoicosa-11-enoyl-CoA + CO2 + CoA  (cytosol)
   Genes: (Ec_15_000780_1) or (Ec_01_002400_1) or (Ec_21_006130_2 and Ec_21_006130_3) or (Ec_19_002350_1) or (Ec_28_003080_1) or (Ec_21_005210_1) or (Ec_21_006130_2) or (Ec_07_000840_1) or (Ec_01_002390_1) or (Ec_21_006130_1)

2. RXN-14484
   (11Z)-3-oxoicosa-11-enoyl-CoA + NADPH + H+ => 3R-hydroxy-(11Z)-eicos-11-enoyl-CoA + NADP+  (cytosol)
   Genes: (Ec_12_003500_1) or (Ec_16_000520_1)

3. RXN-14485
   3R-hydroxy-(11Z)-eicos-11-enoyl-CoA => (2E,11Z)-icosa-2,11-dienoyl-CoA + H2O  (cytosol)
   Genes: (Ec_25_001190_1) or (Ec_10_003910_1)

4. RXN-14486
   (2E,11Z)-icosa-2,11-dienoyl-CoA + NADPH + H+ => (11Z)-icosenoyl-CoA + NADP+  (cytosol)
   Genes: Ec_06_002600_1

Genes: Ec_15_000780_1, Ec_01_002400_1, Ec_21_006130_2, Ec_21_006130_3, Ec_19_002350_1, Ec_28_003080_1, Ec_21_005210_1, Ec_07_000840_1, Ec_01_002390_1, Ec_21_006130_1, Ec_12_003500_1, Ec_16_000520_1, Ec_25_001190_1, Ec_10_003910_1, Ec_06_002600_1